Pathway: D-Amino acid metabolism - Yersinia enterocolitica subsp. palearctica Y11 (serotype:0:3)
KEGG pathway yey00470
Organism: Yersinia enterocolitica subsp. palearctica Y11 (serotype:0:3) (Prokaryotes > Bacteria > Enterobacteria > Yersinia)
Genes are placed on KEGG's reference pathway by orthology. The organism may not use every step.
Class: Metabolism > Metabolism of other amino acids

Reactions
L-Arginine <=> D-Arginine (R00567, EC 5.1.1.10). Catalysed by amino-acid racemase: Y11_01571.
L-Alanine <=> D-Alanine (R00401, EC 5.1.1.1). Catalysed by alanine racemase: Y11_11411, Y11_27531.
D-Alanine => D-Alanyl-D-alanine. ATP + 2 D-Alanine <=> ADP + Orthophosphate + D-Alanyl-D-alanine (R01150, EC 6.3.2.4). Catalysed by D-alanine-D-alanine ligase: Y11_21371, Y11_39071.
L-Glutamine <=> D-Glutamine (R00579, EC 5.1.1.10). Catalysed by amino-acid racemase: Y11_01571.
D-Glutamine => D-Glutamate. D-Glutamine + H2O <=> D-Glutamate + Ammonia (R01579, EC 3.5.1.2). Catalysed by glutaminase: Y11_06811, Y11_23421, Y11_25631.
D-Glutamate => UDP-N-acetylmuramoyl-L-alanyl-D-glutamate. ATP + UDP-N-acetylmuramoyl-L-alanine + D-Glutamate <=> ADP + Orthophosphate + UDP-N-acetylmuramoyl-L-alanyl-D-glutamate (R02783, EC 6.3.2.9). Catalysed by UDP-N-acetylmuramoylalanine--D-glutamate ligase: Y11_39031.
N-Acetyl-D-glutamate <=> N-Acetyl-L-glutamate (R13097, EC 5.1.1.25). Catalysed by L-Ala-D/L-Glu epimerase / N-acetyl-D-glutamate racemase: Y11_08801.
L-Glutamate <=> D-Glutamate (R00260, EC 5.1.1.3). Catalysed by glutamate racemase: Y11_27891.
L-Serine <=> D-Serine (R00589, EC 5.1.1.10). Catalysed by amino-acid racemase: Y11_01571.
L-Ornithine <=> D-Ornithine (R00672, EC 5.1.1.10). Catalysed by amino-acid racemase: Y11_01571.
D-Phenylalanine => Phenylpyruvate. D-Phenylalanine + H2O + Quinone <=> Phenylpyruvate + Ammonia + Hydroquinone (R01374, EC 1.4.5.1). Catalysed by D-amino-acid dehydrogenase: Y11_11421.
L-Cysteine <=> D-Cysteine (R00903, EC 5.1.1.10). Catalysed by amino-acid racemase: Y11_01571.
D-Cysteine => Pyruvate. D-Cysteine + H2O <=> Hydrogen sulfide + Ammonia + Pyruvate (R01874, EC 4.4.1.15). Catalysed by D-cysteine desulfhydrase: Y11_13971.
LL-2,6-Diaminoheptanedioate <=> meso-2,6-Diaminoheptanedioate (R02735, EC 5.1.1.7). Catalysed by diaminopimelate epimerase: Y11_33911.
meso-2,6-Diaminoheptanedioate => L-Lysine. meso-2,6-Diaminoheptanedioate <=> L-Lysine + CO2 (R00451, EC 4.1.1.20). Catalysed by diaminopimelate decarboxylase: Y11_40561.
L-Lysine <=> D-Lysine (R00460, EC 5.1.1.10). Catalysed by amino-acid racemase: Y11_01571.
